# Aminobenzoate degradation - Rhodococcus erythropolis PR4
KEGG pathway rer00627
Organism: Rhodococcus erythropolis PR4 (Prokaryotes > Bacteria > Actinomycetota > Rhodococcus)
Projected from a reference pathway through KEGG orthologs, so not all of it need apply to this organism.
Class: Metabolism > Xenobiotics biodegradation and metabolism

[Reactions]
* Benzoyl phosphate => Benzoate. Benzoyl phosphate + H2O <=> Benzoate + Orthophosphate (R01421, EC 3.6.1.7). Catalysed by acylphosphatase: acyP (RER_24360).
* 4-Hydroxybenzaldehyde => 4-Hydroxybenzoate. 4-Hydroxybenzaldehyde + NAD+ + H2O <=> 4-Hydroxybenzoate + NADH + H+ (R01293, EC 1.2.1.28). Catalysed by benzaldehyde dehydrogenase (NAD): xylC (RER_55880).
* Benzaldehyde => Benzoate. Benzaldehyde + NAD+ + H2O <=> Benzoate + NADH + H+ (R01419, EC 1.2.1.28). Catalysed by benzaldehyde dehydrogenase (NAD): xylC.
* Crotonoyl-CoA => (S)-3-Hydroxybutanoyl-CoA. (S)-3-Hydroxybutanoyl-CoA <=> Crotonoyl-CoA + H2O (R03026, EC 4.2.1.17). Catalysed by enoyl-CoA hydratase: RER_23640, echA (RER_39510).
* Thiobenzamide => Thiobenzamide S-oxide. Thiobenzamide + Oxygen + NADPH + H+ <=> Thiobenzamide S-oxide + NADP+ + H2O (R07836, EC 1.14.13.-). Catalysed by monooxygenase: RER_48790, RER_53990.
* Thiobenzamide S-oxide => Thiobenzamide S,S-dioxide. Thiobenzamide S-oxide + NADPH + H+ + Oxygen <=> Thiobenzamide S,S-dioxide + NADP+ + H2O (R07837, EC 1.14.13.-). Catalysed by monooxygenase: RER_48790, RER_53990.
* Benzonitrile => Benzamide. Benzonitrile + H2O <=> Benzamide (R05596, EC 4.2.1.84). Catalysed by nitrile hydratase subunit alpha: nha1 (RER_59240); nitrile hydratase subunit beta: nha2 (RER_59250).
* Benzamide => Benzoate. Benzamide + H2O <=> Benzoate + Ammonia (R05590, EC 3.5.1.4). Catalysed by amidase: RER_01470, amiE (RER_04920), RER_37290, RER_38670, RER_42510, RER_50000, RER_57110, RER_57950, RER_58950, amdA (RER_59230).
